Reactions with no subsystem in an organism or community that the file does not name
Subsystem of SRR9221937.asm1 (Gibbons-Lab/2021_microbiome_course_data), a genome-scale metabolic model of an organism or community that the file does not name. It holds 35 reactions and 26 genes.

- NADH + Phenylacetaldehyde ⇌ NAD+ + Phenylethyl alcohol in the cytosol. Aryl alcohol dehydrogenase, encoded by k141_232_72.
- 3'-Phosphoadenylylselenate + Reduced thioredoxin → 2 H+ + Adenosine 3',5'-bisphosphate + Selenite + Oxidized thioredoxin in the cytosol. Phosphoadenylyl selenate reductase  thioredoxin, encoded by k141_273_8 or k141_54_29.
- L-Arginine + H2O → L-Citrulline + H+ + Ammonia in the cytosol. Arginine deiminase, encoded by k141_250_32.
- ATP + CO2 + Ammonia → ADP + Carbamoyl phosphate + H+ in the cytosol. Carbamate kinase, encoded by k141_52_8.
- ATP + Ammonia + UTP → ADP + CTP + H+ + Phosphate in the cytosol. CTP synthase (NH3), encoded by k141_129_10.
- 0.000223 10-Formyltetrahydrofolate + 0.513689 L-Alanine + 0.000223 S-Adenosyl-L-methionine + 0.295792 L-Arginine + 0.241055 L-Asparagine + 0.241055 L-Aspartate + 54.1248 ATP + 0.005205 Calcium + 0.005205 Chloride + 0.000576 CoA + 0.0001 Co2+ + 0.133508 CTP + 0.000709 Copper + 0.09158 L-Cysteine + 0.026166 DATP + 0.027017 DCTP + 0.027017 DGTP + 0.026166 DTTP + 0.000223 FAD + 0.006715 Fe2+ + 0.007808 Iron (Fe3+) + 0.26316 L-Glutamine + 0.26316 L-Glutamate + 0.612638 Glycine + 0.215096 GTP + 48.6015 H2O + 0.094738 L-Histidine + 0.290529 L-Isoleucine + 0.195193 Potassium + 0.450531 L-Leucine + 0.343161 L-Lysine + 0.153686 L-Methionine + 0.008675 Magnesium + 0.000223 5,10-Methylenetetrahydrofolate + 0.000691 Manganese + 0.0001 Menaquinol 8 + 0.001831 NAD+ + 0.000447 NADP+ + 0.185265 L-Phenylalanine + 0.221055 L-Proline + 0.000223 Pyridoxal 5'-phosphate + 0.000223 Riboflavin C17H20N4O6 + 0.215792 L-Serine + 0.004338 Sulfate + 0.000223 5,6,7,8-Tetrahydrofolate + 0.000223 Thiamine diphosphate + 0.253687 L-Threonine + 0.056843 L-Tryptophan + 0.137896 L-Tyrosine + 0.1 Undecaprenyl-diphospho-N-acetylmuramoyl-(N-acetylglucosamine)-L-ala-D-glu-meso-2,6-diaminopimeloyl-D-ala-D-ala + 0.144104 UTP + 0.423162 L-Valine + 0.000341 Zinc → 53.95 ADP + 53.95 H+ + 53.9457 Phosphate + 0.773903 Diphosphate in the cytosol. Biomass reaction, no gene assigned.
- L-Cysteine + H+ + NADPH → L-Alanine + Hydrogen sulfide + NADP+ in the cytosol. Cysteine lyase (nadph), encoded by k141_52_10.
- DCMP + H2O → DUMP + Ammonia in the cytosol. DCMP deaminase, encoded by k141_25_5.
- 1,4-Dihydroxy-2-naphthoate + NAD+ + All-trans-Octaprenyl diphosphate → 2-Demethylmenaquinone 8 + CO2 + NADH + Diphosphate in the cytosol. 1 4 dihydroxy 2 naphthoate octaprenyltransferase, no gene assigned.
- N2-Formyl-N1-(5-phospho-D-ribosyl)glycinamide + 2 H+ + 5,6,7,8-Tetrahydrofolate → N1-(5-Phospho-D-ribosyl)glycinamide + H2O + 5,10-Methenyltetrahydrofolate in the cytosol. FGFT, encoded by k141_255_74.
- Fumarate + H+ + NADH → NAD+ + Succinate in the cytosol. Fumarate reductase NADH, encoded by k141_211_22.
- ATP + L-Glutamate + Ammonia → ADP + L-Glutamine + Phosphate in the cytosol. Glutamine synthetase, encoded by k141_203_22.
- ATP + L-Glutamate + TRNA (Glu) → AMP + L-Glutamyl-tRNA(Glu) + Diphosphate in the cytosol. Glutamyl tRNA synthetase, encoded by k141_185_61.
- Glycine + H2O + O2 → Glyoxylate + Hydrogen peroxide + H+ + Ammonia in the cytosol. Glycine oxidase, encoded by k141_85_5.
- L-Histidinol + NAD+ → 2 H+ + L-Histidinal + NADH in the cytosol. Histidinol dehydrogenase, encoded by k141_107_7.
- H2O + L-Histidinal + NAD+ → H+ + L-Histidine + NADH in the cytosol. Histidinal dehydrogenase, encoded by k141_107_7.
- H2O + 4 Porphobilinogen → 4 H+ + Hydroxymethylbilane + 4 Ammonia in the cytosol. Hydroxymethylbilane synthase, encoded by k141_77_31.
- 2-C-methyl-D-erythritol 2,4-cyclodiphosphate + 2 Reduced ferredoxin + H+ → 2 Oxidized ferredoxin + 1-hydroxy-2-methyl-2-(E)-butenyl 4-diphosphate + H2O in the cytosol. 2C-methyl-D-erythritol 2,4 cyclodiphosphate dehydratase (FRDX), encoded by k141_273_143.
- Hydrogen peroxide + H+ + NADH → 2 H2O + NAD+ in the cytosol. NADH peroxidase (EC 1.11.1.1), encoded by (k141_190_32 and k141_190_33) or (k141_190_32 and k141_54_28).
- H+ + NADH + O2 → Hydrogen peroxide + NAD+ in the cytosol. NADH oxidase (EC 1.6.3.1, 1.6.3.3), encoded by k141_19_7 or (k141_85_4 and k141_85_5).
- 2-(alpha-Hydroxyethyl)thiamine diphosphate ⇌ Acetaldehyde + Thiamine diphosphate in the cytosol. PDC, no gene assigned.
- 2 H+ + Pyruvate + Thiamine diphosphate → 2-(alpha-Hydroxyethyl)thiamine diphosphate + CO2 in the cytosol. Pyruvate acetaldehydetransferase (decarboxylating), encoded by k141_232_18 and k141_232_19.
- 2-(alpha-Hydroxyethyl)thiamine diphosphate + 2-Oxobutanoate → (S)-2-Aceto-2-hydroxybutanoate + H+ + Thiamine diphosphate in the cytosol. 2-aceto-2-hydroxybutanoate synthase, encoded by k141_232_18 and k141_232_19.
- 2-(alpha-Hydroxyethyl)thiamine diphosphate + Pyruvate → (S)-2-Acetolactate + H+ + Thiamine diphosphate in the cytosol. Acetolactate synthase, encoded by k141_232_18 and k141_232_19.
- L-Threonine → 2-Oxobutanoate + H+ + Ammonia in the cytosol. L-threonine deaminase, encoded by k141_272_12.
- GTP + Thymidine → DTMP + GDP + H+ in the cytosol. Thymidine kinase GTPThymidine, encoded by k141_155_40.
- 4-Methyl-2-oxopentanoate + L-Tyrosine ⇌ 3-(4-Hydroxyphenyl)pyruvate + L-Leucine in the cytosol. Aromatic amino acid aminotransferase tyrosine, encoded by k141_208_33.
- (S)-3-Methyl-2-oxopentanoate + L-Tyrosine ⇌ 3-(4-Hydroxyphenyl)pyruvate + L-Isoleucine in the cytosol. Aromatic amino acid aminotransferase tyrosine, encoded by k141_208_33.
- Phenylpyruvate + L-Tyrosine ⇌ 3-(4-Hydroxyphenyl)pyruvate + L-Phenylalanine in the cytosol. Aromatic amino acid aminotransferase tyrosine, encoded by k141_208_33.
- Indolepyruvate + L-Tyrosine ⇌ 3-(4-Hydroxyphenyl)pyruvate + L-Tryptophan in the cytosol. Aromatic amino acid aminotransferase tyrosine, encoded by k141_208_33.
- Indolepyruvate + L-Phenylalanine ⇌ Phenylpyruvate + L-Tryptophan in the cytosol. Aromatic amino acid aminotransferase phenylalanine, encoded by k141_208_33.
- 4-Methyl-2-oxopentanoate + L-Phenylalanine ⇌ L-Leucine + Phenylpyruvate in the cytosol. Aromatic amino acid aminotransferase phenylalanine, encoded by k141_208_33.
- 4-Methyl-2-oxopentanoate + L-Tryptophan ⇌ Indolepyruvate + L-Leucine in the cytosol. Aromatic amino acid aminotransferase tryptophan, encoded by k141_208_33.
- (S)-3-Methyl-2-oxopentanoate + L-Tryptophan ⇌ L-Isoleucine + Indolepyruvate in the cytosol. Aromatic amino acid aminotransferase tryptophan, encoded by k141_208_33.
- (S)-3-Methyl-2-oxopentanoate + L-Phenylalanine ⇌ L-Isoleucine + Phenylpyruvate in the cytosol. Aromatic amino acid aminotransferase phenylalanine, encoded by k141_208_33.